Porphyrin metabolism - Pantoea sp. PSNIH1
KEGG pathway pant00860
Organism: Pantoea sp. PSNIH1 (Prokaryotes > Bacteria > Enterobacteria > Pantoea)
The steps and any description are KEGG's general ones. This genome's genes are matched to them by orthology.
Class: Metabolism > Metabolism of cofactors and vitamins

Porphyrins are a group of chemical compounds with the backbone ring structure consisting of four linked pyrrole units. Metal complexes of porphyrins, as well as those of corrinoids with the one-carbon shorter ring structure, play important biological roles. They include iron-containing heme, magnesium-containing chlorophyll, nickel-containing coenzyme F430 and cobalt-containing cobamide (such as vitamin B12 coenzyme) as shown in this map.

Heme biosynthesis, plants and bacteria, glutamate => heme (module M00121, complete in this genome):
(1) L-Glutamate => L-Glutamyl-tRNA(Glu). tRNA(Glu) + L-Glutamate + ATP <=> L-Glutamyl-tRNA(Glu) + Diphosphate + AMP (R05578, EC 6.1.1.17). Catalysed by glutamyl-tRNA synthetase: gltX (PSNIH1_00900).
(2) L-Glutamyl-tRNA(Glu) => (S)-4-Amino-5-oxopentanoate. L-Glutamyl-tRNA(Glu) + NADPH + H+ <=> (S)-4-Amino-5-oxopentanoate + tRNA(Glu) + NADP+ (R04109, EC 1.2.1.70). Catalysed by glutamyl-tRNA reductase: hemA (PSNIH1_14925).
(3) (S)-4-Amino-5-oxopentanoate => 5-Aminolevulinate. 5-Aminolevulinate <=> (S)-4-Amino-5-oxopentanoate (R02272, EC 5.4.3.8). Catalysed by glutamate-1-semialdehyde 2,1-aminomutase: PSNIH1_08640.
(4) 5-Aminolevulinate => Porphobilinogen. 2 5-Aminolevulinate <=> Porphobilinogen + 2 H2O (R00036, EC 4.2.1.24). Catalysed by porphobilinogen synthase: PSNIH1_04815.
(5) Porphobilinogen => Hydroxymethylbilane. 4 Porphobilinogen + H2O <=> Hydroxymethylbilane + 4 Ammonia (R00084, EC 2.5.1.61). Catalysed by hydroxymethylbilane synthase: hemC (PSNIH1_06365).
(6) Hydroxymethylbilane => Uroporphyrinogen III. Hydroxymethylbilane <=> Uroporphyrinogen III + H2O (R03165, EC 4.2.1.75). Catalysed by uroporphyrinogen-III synthase: hemD (PSNIH1_06360).
(7) Uroporphyrinogen III => Coproporphyrinogen III. Uroporphyrinogen III <=> Coproporphyrinogen III + 4 CO2 (R03197, EC 4.1.1.37). Catalysed by uroporphyrinogen decarboxylase: hemE (PSNIH1_06705).
(8) Coproporphyrinogen III => Protoporphyrinogen IX. Coproporphyrinogen III + Oxygen <=> Protoporphyrinogen IX + 2 CO2 + 2 H2O (R03220, EC 1.3.3.3). Catalysed by coproporphyrinogen III oxidase: PSNIH1_01035. Alternatively: Coproporphyrinogen III + 2 S-Adenosyl-L-methionine <=> Protoporphyrinogen IX + 2 CO2 + 2 L-Methionine + 2 5'-Deoxyadenosine (R06895, EC 1.3.98.3). Catalysed by oxygen-independent coproporphyrinogen III oxidase: PSNIH1_05620.
(9) Protoporphyrinogen IX => Protoporphyrin. Protoporphyrinogen IX + 3 Quinone <=> Protoporphyrin + 3 Hydroquinone (R09489, EC 1.3.5.3). Catalysed by menaquinone-dependent protoporphyrinogen oxidase: PSNIH1_06570.
(10) Protoporphyrin => Heme. Protoporphyrin + Fe2+ <=> Heme + 2 H+ (R00310, EC 4.98.1.1). Catalysed by protoporphyrin/coproporphyrin ferrochelatase: PSNIH1_09780.

Siroheme biosynthesis, glutamyl-tRNA => siroheme (module M00846, complete in this genome):
(1) L-Glutamyl-tRNA(Glu) => (S)-4-Amino-5-oxopentanoate. Reaction R04109 (hemA), as in step 2 of module M00121.
(2) (S)-4-Amino-5-oxopentanoate => 5-Aminolevulinate. Reaction R02272 (PSNIH1_08640), as in step 3 of module M00121.
(3) 5-Aminolevulinate => Porphobilinogen. Reaction R00036 (PSNIH1_04815), as in step 4 of module M00121.
(4) Porphobilinogen => Hydroxymethylbilane. Reaction R00084 (hemC), as in step 5 of module M00121.
(5) Hydroxymethylbilane => Uroporphyrinogen III. Reaction R03165 (hemD), as in step 6 of module M00121.
(6) Uroporphyrinogen III => Precorrin 2. 2 S-Adenosyl-L-methionine + Uroporphyrinogen III <=> 2 S-Adenosyl-L-homocysteine + Precorrin 2 (R03194, EC 2.1.1.107). Catalysed by uroporphyrin-III C-methyltransferase / precorrin-2 dehydrogenase / sirohydrochlorin ferrochelatase: PSNIH1_02025; uroporphyrin-III C-methyltransferase: PSNIH1_06355.
(7) Precorrin 2 => Sirohydrochlorin. Precorrin 2 + NAD+ <=> Sirohydrochlorin + NADH + H+ (R03947, EC 1.3.1.76). Catalysed by uroporphyrin-III C-methyltransferase / precorrin-2 dehydrogenase / sirohydrochlorin ferrochelatase: PSNIH1_02025.
(8) Sirohydrochlorin => Siroheme. Siroheme + 2 H+ <=> Fe2+ + Sirohydrochlorin (R02864, EC 4.99.1.4). Catalysed by uroporphyrin-III C-methyltransferase / precorrin-2 dehydrogenase / sirohydrochlorin ferrochelatase: PSNIH1_02025.

Further reactions:
Hydrogenobyrinate a,c diamide => Cob(II)yrinate a,c diamide. Hydrogenobyrinate a,c diamide + Cobalt ion + ATP + H2O <=> Cob(II)yrinate a,c diamide + Orthophosphate + ADP + H+ (R05227, EC 6.6.1.2). Catalysed by cobaltochelatase CobS: PSNIH1_19735.
Cob(II)yrinate a,c diamide => Adenosyl cobyrinate a,c diamide. 2 ATP + 2 Cob(II)yrinate a,c diamide + [Reduced NADPH---hemoprotein reductase] <=> 2 Triphosphate + 2 Adenosyl cobyrinate a,c diamide + [Oxidized NADPH---hemoprotein reductase] (R12184, EC 2.5.1.17). Catalysed by cob(I)alamin adenosyltransferase: PSNIH1_14055.
Coproporphyrin III => Fe-coproporphyrin III. Fe-coproporphyrin III + 2 H+ <=> Coproporphyrin III + Fe2+ (R11329, EC 4.99.1.9). Catalysed by protoporphyrin/coproporphyrin ferrochelatase: PSNIH1_09780.
Cob(I)yrinate a,c diamide => Adenosyl cobyrinate a,c diamide. Cob(I)yrinate a,c diamide + ATP <=> Adenosyl cobyrinate a,c diamide + Triphosphate (R05220, EC 2.5.1.17). Catalysed by cob(I)alamin adenosyltransferase: PSNIH1_14055.
Uroporphyrinogen I => Coproporphyrinogen I. Uroporphyrinogen I <=> Coproporphyrinogen I + 4 CO2 (R04972, EC 4.1.1.37). Catalysed by uroporphyrinogen decarboxylase: hemE.
Fe2+ => Fe3+. Oxygen + 4 Fe2+ + 4 H+ <=> 4 Fe3+ + 2 H2O (R00078, EC 1.16.3.1). Catalysed by bacterioferritin: PSNIH1_04430.
Heme => Heme O. Heme + H2O + trans,trans-Farnesyl diphosphate <=> Heme O + Diphosphate (R07411, EC 2.5.1.141). Catalysed by heme o synthase: PSNIH1_09530.
Cob(I)alamin => Cobamide coenzyme. ATP + Cob(I)alamin <=> Triphosphate + Cobamide coenzyme (R01492, EC 2.5.1.17). Catalysed by cob(I)alamin adenosyltransferase: PSNIH1_14055.
Cobinamide => Adenosyl cobinamide. ATP + Cobinamide <=> Triphosphate + Adenosyl cobinamide (R07268, EC 2.5.1.17). Catalysed by cob(I)alamin adenosyltransferase: PSNIH1_14055.

Modules complete in this genome:
Heme biosynthesis, plants and bacteria, glutamate => heme (M00121)
Siroheme biosynthesis, glutamyl-tRNA => siroheme (M00846)
